Serinicoccus-marinus (paromita98/RECONSTRUCTION-OF-GENOME-SCALE-METABOLIC-MODEL): L-isoleucine degradation I
Organism: Serinicoccus marinus
31 reactions and 6 genes.

1. Succinyl-CoA:acetyl-CoA C-acyltransferase, EC 2.3.1.9, 2.3.1.16
   CoA + 3-Oxoadipyl-CoA -> Acetyl-CoA + Succinyl-CoA  (cytosol)
   Genes: NZ_CP043808_1_2551709_2550459 or NZ_CP043808_1_568861_567644

2. acetyl-CoA:propanoyl-CoA 2-C-acetyltransferase, EC 2.3.1.9, 2.3.1.16
   Acetyl-CoA + Propionyl-CoA <-> CoA + 2-Methylacetoacetyl-CoA  (cytosol)
   Genes: NZ_CP043808_1_2551709_2550459 or NZ_CP043808_1_568861_567644

3. (2S,3S)-3-hydroxy-2-methylbutanoyl-CoA:NAD+ oxidoreductase, EC 1.1.1.178
   NAD + 2-methyl-3-hydroxy-butyryl-CoA <-> H+ + NADH + 2-Methylacetoacetyl-CoA  (cytosol)
   Genes: NZ_CP043808_1_2680677_2681264

4. 3-hydroxy-2-methylbutyryl-CoA-dehydrogenase, EC 1.1.1.178
   NAD + 3-Hydroxy-2-methyl-butyryl-CoA <-> 2 H+ + NADH + 2-Methylacetoacetyl-CoA  (cytosol)
   Genes: NZ_CP043808_1_2680677_2681264

5. butanoyl-CoA:acetyl-CoA C-butanoyltransferase, EC 2.3.1.9, 2.3.1.16
   Acetyl-CoA + Butyryl-CoA <-> CoA + 3-Oxohexanoyl-CoA  (cytosol)
   Genes: NZ_CP043808_1_2551709_2550459 or NZ_CP043808_1_568861_567644

6. Octanoyl-CoA:acetyl-CoA C-acyltransferase, EC 2.3.1.9, 2.3.1.16
   Acetyl-CoA + Octanoyl-CoA <-> CoA + 3-Oxodecanoyl-CoA  (cytosol)
   Genes: NZ_CP043808_1_2551709_2550459 or NZ_CP043808_1_568861_567644

7. myristoyl-CoA:acetylCoA C-myristoyltransferase, EC 2.3.1.9, 2.3.1.16
   Acetyl-CoA + Myristoyl-CoA <-> CoA + 3-Oxopalmitoyl-CoA  (cytosol)
   Genes: NZ_CP043808_1_2551709_2550459 or NZ_CP043808_1_568861_567644

8. Decanoyl-CoA:acetyl-CoA C-acyltransferase, EC 2.3.1.9, 2.3.1.16
   Acetyl-CoA + Decanoyl-CoA <-> CoA + 3-Oxododecanoyl-CoA  (cytosol)
   Genes: NZ_CP043808_1_2551709_2550459 or NZ_CP043808_1_568861_567644

9. Hexanoyl-CoA:acetyl-CoA C-acyltransferase, EC 2.3.1.9, 2.3.1.16
   Acetyl-CoA + Hexanoyl-CoA <-> CoA + 3-Oxooctanoyl-CoA  (cytosol)
   Genes: NZ_CP043808_1_2551709_2550459 or NZ_CP043808_1_568861_567644

10. rxn03796, EC 2.3.1.9, 2.3.1.16
   CoA + Benzoyl acetyl-CoA <-> H+ + Acetyl-CoA + Benzoyl-CoA  (cytosol)
   Genes: NZ_CP043808_1_2551709_2550459 or NZ_CP043808_1_568861_567644

11. Acyl-CoA:acetyl-CoA C-acyltransferase, EC 2.3.1.9, 2.3.1.16
   Acetyl-CoA + Acyl-CoA <-> CoA + 3-Oxoacyl-CoA  (cytosol)
   Genes: NZ_CP043808_1_2551709_2550459 or NZ_CP043808_1_568861_567644

12. Lauroyl-CoA:acetyl-CoA C-acyltransferase, EC 2.3.1.9, 2.3.1.16
   Acetyl-CoA + Lauroyl-CoA <-> CoA + 3-Oxotetradecanoyl-CoA  (cytosol)
   Genes: NZ_CP043808_1_2551709_2550459 or NZ_CP043808_1_568861_567644

13. rxn07681, EC 2.3.1.9, 2.3.1.16
   Acetyl-CoA + OPC6-CoA <-> CoA + 3-Oxo-OPC8-CoA  (cytosol)
   Genes: NZ_CP043808_1_2551709_2550459 or NZ_CP043808_1_568861_567644

14. rxn07685, EC 2.3.1.9, 2.3.1.16
   Acetyl-CoA + OPC4-CoA <-> CoA + 3-Oxo-OPC6-CoA  (cytosol)
   Genes: NZ_CP043808_1_2551709_2550459 or NZ_CP043808_1_568861_567644

15. rxn07689, EC 2.3.1.9, 2.3.1.16
   Acetyl-CoA + (+)-7-Isojasmonic acid CoA <-> CoA + 3-Oxo-OPC4-CoA  (cytosol)
   Genes: NZ_CP043808_1_2551709_2550459 or NZ_CP043808_1_568861_567644

16. rxn07727, EC 2.3.1.9, 2.3.1.16
   Acetyl-CoA + (4Z,7Z,10Z,13Z,16Z,19Z)-Docosahexaenoyl-CoA <-> CoA + (6Z,9Z,12Z,15Z,18Z,21Z)-3-Oxotetracosahexa-6,9,12,15,18,21-enoyl-CoA  (cytosol)
   Genes: NZ_CP043808_1_2551709_2550459 or NZ_CP043808_1_568861_567644

17. rxn07743, EC 2.3.1.9, 2.3.1.16
   Acetyl-CoA + (4Z,7Z,10Z,13Z,16Z)-Docosapentaenoyl-CoA <-> CoA + (6Z,9Z,12Z,15Z,18Z)-3-Oxotetracosapenta-6,9,12,15,18-enoyl-CoA  (cytosol)
   Genes: NZ_CP043808_1_2551709_2550459 or NZ_CP043808_1_568861_567644

18. 7-methyl-3-oxo-6-octenoyl-CoA:acetyl-CoA C-acyltransferase, EC 2.3.1.9, 2.3.1.16
   CoA + 7-Methyl-3-oxo-6-octenoyl-CoA <-> Acetyl-CoA + 5-Methylhex-4-enoyl-CoA  (cytosol)
   Genes: NZ_CP043808_1_2551709_2550459 or NZ_CP043808_1_568861_567644

19. 3-methylcrotonyl-CoA:acetyl-CoA C-acyltransferase, EC 2.3.1.9, 2.3.1.16
   CoA + 5-Methyl-3-oxo-4-hexenoyl-CoA <-> H+ + Acetyl-CoA + Dimethylacryloyl-CoA  (cytosol)
   Genes: NZ_CP043808_1_2551709_2550459 or NZ_CP043808_1_568861_567644

20. L-Leucine:2-oxoglutarate aminotransferase, EC 2.6.1.42
   2-Oxoglutarate + L-Leucine <-> L-Glutamate + 4MOP  (cytosol)
   Genes: NZ_CP043808_1_712920_713936

21. L-Valine:2-oxoglutarate aminotransferase, EC 2.6.1.42
   2-Oxoglutarate + L-Valine <-> L-Glutamate + 3-Methyl-2-oxobutanoate  (cytosol)
   Genes: NZ_CP043808_1_712920_713936

22. L-Isoleucine:2-oxoglutarate aminotransferase, EC 2.6.1.42
   2-Oxoglutarate + L-Isoleucine <-> L-Glutamate + 3MOP  (cytosol)
   Genes: NZ_CP043808_1_712920_713936

23. (S)-3-methyl-2-oxopentanoate:NAD+ 2-oxidoreductase (CoA-methylbutanoylating), EC 1.2.1.25
   NAD + CoA + 3MOP -> CO2 + NADH + 2-Methylbutyryl-CoA  (cytosol)
   Genes: NZ_CP043808_1_2931275_2930286 or NZ_CP043808_1_3045970_3046938

24. 3-methyl-2-oxobutanoate:NAD+ oxidoreductase (CoA-mehtylpropanoylating), EC 1.2.1.25
   NAD + CoA + 3-Methyl-2-oxobutanoate -> CO2 + NADH + Isobutyryl-CoA  (cytosol)
   Genes: NZ_CP043808_1_2931275_2930286 or NZ_CP043808_1_3045970_3046938

25. 4-methyl-2-oxopentanoate:NAD+ oxidoreductase (CoA-mehtylpropanoylating), EC 1.2.1.25
   NAD + CoA + 4MOP -> CO2 + NADH + Isovaleryl-CoA  (cytosol)
   Genes: NZ_CP043808_1_2931275_2930286 or NZ_CP043808_1_3045970_3046938

26. (S)-3-Hydroxybutanoyl-CoA hydro-lyase, EC 4.2.1.150
   (S)-3-Hydroxybutyryl-CoA <-> H2O + Crotonyl-CoA  (cytosol)

27. (3R)-3-Hydroxybutanoyl-CoA hydro-lyase, EC 4.2.1.150
   (R)-3-Hydroxybutanoyl-CoA <-> H2O + Crotonyl-CoA  (cytosol)

28. rxn03874, EC 4.2.1.150
   H2O + H+ + Crotonyl-CoA <-> 3-Hydroxybutanoyl-CoA  (cytosol)

29. 2-methyl-branched-chain-acyl-CoA:NAD+ 2-oxidoreductase, EC 1.3.8.5, 1.3.1.52
   H+ + NADH + Tiglyl-CoA -> NAD + 2-Methylbutyryl-CoA  (cytosol)

30. acetyl-CoA C-acyltransferase, putative / 3-ketoacyl-CoA thiolase, putative, EC 2.3.1.9, 2.3.1.16
   CoA + 3alpha,7alpha-Dihydroxy-5beta-24-oxocholestanoyl-CoA -> Propionyl-CoA + Chenodeoxyglycocholoyl-CoA  (cytosol)
   Genes: NZ_CP043808_1_2551709_2550459 or NZ_CP043808_1_568861_567644

31. 3-ketoacyl-CoA thiolase, EC 2.3.1.9, 2.3.1.16
   CoA + 3-Oxostearoyl-CoA -> H+ + Acetyl-CoA + Palmitoyl-CoA  (cytosol)
   Genes: NZ_CP043808_1_2551709_2550459 or NZ_CP043808_1_568861_567644